Toluene degradation in Porphyromonas gingivalis (strain ATCC BAA-308 / W83)
Subsystem of Path2Models BMID000000141552, a genome-scale metabolic model of Porphyromonas gingivalis (strain ATCC BAA-308 / W83). It holds 1 reaction and 1 gene.
The model assigns no subsystems; reactions are grouped by the KEGG pathway of their KEGG reaction, so a group may be only a fragment of its pathway. Arrows are two-way because the pipeline did not curate directions.

1. R05599 (MNXR16220_i), EC 4.2.1.-
   H2O + (E)-2-benzylidenesuccinyl-CoA(5-) ⇌ 2-carboxymethyl-3-hydroxyphenylpropionyl-CoA  (intracellular)
   Genes: MetaCyc_GHX8_979_MONOMER